Glycine, serine, alanine, and threonine metabolism in Actinomyces odontolyticus ATCC 17982
Subsystem of AGORA 1.03 Actinomyces odontolyticus ATCC 17982, a genome-scale metabolic model of Actinomyces odontolyticus ATCC 17982. It holds 14 reactions and 15 genes.

reaction | equation | compartment | EC | gene rule | PMID
L-2-amino-3-oxobutanoate decarboxylation (spontaneous) | L-2-amino-3-oxobutanoic acid + H+ => ammonioacetone + CO2 | cytosol | 1.1.1.381 | - | -
aspartate kinase, irreversible | L-aspartate(1-) + ATP => 4-Phospho-L-aspartate + ADP | cytosol | - | 411466.7.peg.1517 or 411466.7.peg.487 | -
aspartate-semialdehyde dehydrogenase | L-Aspartate 4-semialdehyde + NADP+ + phosphate <=> 4-Phospho-L-aspartate + H+ + NADPH | cytosol | 1.2.1.11 | 411466.7.peg.485 | -
glycine-cleavage complex | Dihydrolipolprotein + NAD+ => H+ + Lipoylprotein + NADH | cytosol | 1.8.1.4 | 411466.7.peg.1088 | -
homoserine dehydrogenase (NADH) | L-homoserine + NAD+ <=> L-Aspartate 4-semialdehyde + H+ + NADH | cytosol | - | 411466.7.peg.1652 | -
homoserine dehydrogenase (NADPH) | L-homoserine + NADP+ <=> L-Aspartate 4-semialdehyde + H+ + NADPH | cytosol | 1.1.1.3 | 411466.7.peg.1652 | -
homoserine kinase | ATP + L-homoserine => ADP + H+ + O-phosphonato-L-homoserine(2-) | cytosol | 2.7.1.39 | 411466.7.peg.1651 or 411466.7.peg.1943 | -
Threonine Synthase | H2O + O-phosphonato-L-homoserine(2-) => phosphate + L-threonine | cytosol | 4.2.3.1 | 411466.7.peg.900 | -
Threonine aldolase | L-threonine => acetaldehyde + Glycine | cytosol | - | 411466.7.peg.1966 | -
Glycine Hydroxymethyltransferase, Reversible | L-serine + 5,6,7,8-Tetrahydrofolate <=> Glycine + H2O + 5,10-Methylenetetrahydrofolate | cytosol | 2.1.2.1 | 411466.7.peg.180 | -
L-Threonine Deaminase | L-threonine => 2-Oxobutanoate + Ammonium | cytosol | 4.3.1.19 | 411466.7.peg.1595 | -
3-Phospho-D-glycerateNAD+ 2-oxidoreductase | 3-Phospho-D-glycerate + NAD+ <=> 3-phosphonatooxypyruvate(3-) + H+ + NADH | cytosol | - | 411466.7.peg.1434 | -
Phosphoserine Transaminase | 3-phosphonatooxypyruvate(3-) + L-glutamate(1-) => 2-Oxoglutarate + O-Phospho-L-serine | cytosol | 2.6.1.52 | 411466.7.peg.336 | -
Phosphoserine Phosphatase (L-Serine) | H2O + O-Phospho-L-serine => phosphate + L-serine | cytosol | 3.1.3.3 | 411466.7.peg.1288 or 411466.7.peg.525 | -